One subsystem of 1287066.3 (emmamglass/PATHGENN), a genome-scale metabolic model of Enterococcus faecalis DENG1: 3 reactions and 5 genes.
The model file names no subsystems; reactions are grouped by the subsystem or pathway that their identifiers have in BiGG, VMH, KEGG or MetaCyc, so a group may be only a fragment of its pathway.
Identifiers like dex:HWD60_13890 are KEGG genes, often of other species, which seem to stand in for this genome's matching genes.

1. Probable Enoyl-Coa Hydratase/Isomerase, EC 4.2.1.-, 4.2.1.17, 4.2.1.55
   Crotonyl-CoA + H2O ⇌ (S)-3-Hydroxybutyryl-CoA  (cytosol)
   Genes: dex:HWD60_13890

2. primary_alcohol:NAD+ oxidoreductase, EC 1.1.1.1, 1.1.1.71
   1-Alcohol + NAD ⇌ NADH + H+ + RCHO  (cytosol)
   Genes: btw:BF38_4662 or efl:EF62_1273 or efn:DENG_00115

3. Aldehyde:NAD+ oxidoreductase, EC 1.2.1.3, 1.2.1.5
   RCHO + H2O + NAD ⇌ Fatty acid + NADH + 2 H+  (cytosol)
   Genes: efl:EF62_0622

Subsystem: Fatty Acid Degradation